One subsystem of LPL_RA3 (Devlin-Moyer/macaw), a genome-scale metabolic model of Lactiplantibacillus plantarum WCFS1: 4 reactions and 4 genes.

- H2O + Taurocholate <=> Taurine + Cholic acid in the system. Taurocholate amidohydrolase (EC 3.5.1.24), encoded by lp_0067 or lp_3362 or lp_3536 or lp_2572.
- H2O + Glycocholate <=> Glycine + Cholic acid in the system. Glycocholate amidohydrolase (EC 3.5.1.24), encoded by lp_0067 or lp_3362 or lp_3536 or lp_2572.
- H2O + Glycochenodeoxycholate => Glycine + Chenodeoxycholate in the system. Glycochenodeoxycholate amidohydrolase (EC 3.5.1.24), encoded by lp_0067 or lp_3362 or lp_3536 or lp_2572.
- H2O + Taurochenodeoxycholate => Taurine + Chenodeoxycholate in the system. chenodeoxycholoyltaurine amidohydrolase (EC 3.5.1.24, 3.5.1.74), encoded by lp_0067 or lp_3362 or lp_3536 or lp_2572.

Genes: lp_0067, lp_3362, lp_3536, lp_2572

Subsystem: Primary bile acid biosynthesis